One subsystem of SRR9274743.asm1 (Gibbons-Lab/2021_microbiome_course_data), a genome-scale metabolic model of an organism or community that the file does not name: 29 reactions and 44 genes.
The model file names no subsystems; reactions are grouped by the subsystem or pathway that their identifiers have in BiGG, VMH, KEGG or MetaCyc, so a group may be only a fragment of its pathway.

- Ethanol + NADP+ <=> Acetaldehyde + H+ + NADPH in the cytosol. Alcohol dehydrogenase (ethanol, NADP) (EC 1.1.1.1, 1.1.1.184, 1.1.1.2, 1.1.1.21, 1.1.1.71), encoded by k141_1770_4 or k141_1826_9.
- D-Glycerate 2-phosphate <=> H2O + Phosphoenolpyruvate in the cytosol. Enolase (EC 4.2.1.11), encoded by k141_911_30.
- ADP + H+ + Phosphoenolpyruvate => ATP + Pyruvate in the cytosol. Pyruvate kinase (EC 2.7.1.40), encoded by k141_143_70 or k141_2010_23.
- L-Lactate + NAD+ <=> H+ + NADH + Pyruvate in the cytosol. L-lactate dehydrogenase (EC 1.1.1.27), encoded by k141_624_36.
- CoA + NAD+ + Pyruvate => Acetyl-CoA + CO2 + NADH in the cytosol. Pyruvate dehydrogenase (EC 1.2.1.51, 1.2.4.1, 1.8.1.4, 2.3.1.12), encoded by k141_2132_12.
- CoA + 2 Oxidized ferredoxin + Pyruvate => Acetyl-CoA + CO2 + 2 Reduced ferredoxin + H+ in the cytosol. Pyruvate-ferredoxin oxidoreductase (EC 1.2.7.1, 1.2.7.11), encoded by k141_1826_27 or (k141_1192_54 and k141_1192_55 and k141_1192_57 and k141_1826_27).
- D-Glucose 1-phosphate + H2O => D-Glucose + Phosphate in the cytosol. Glucose-1-phosphatase (EC 3.1.3.10), encoded by k141_502_5.
- D-Glucose (glc__bD_c) <=> D-Glucose (glc__D_c) in the cytosol. Aldose 1-epimerase (glucose), encoded by k141_1192_72.
- Alpha D-glucose <=> D-Glucose in the cytosol. GalMr_2, encoded by k141_1848_26.
- ATP + D-Glucose => ADP + D-Glucose 6-phosphate + H+ in the cytosol. Hexokinase (D-glucose:ATP) (EC 2.7.1.1, 2.7.1.2), encoded by k141_1252_21 or k141_912_6.
- D-Glucose 6-phosphate <=> D-Fructose 6-phosphate in the cytosol. Glucose-6-phosphate isomerase (EC 5.3.1.9), encoded by k141_531_25.
- D-Fructose 6-phosphate <=> Dihydroxyacetone + Glyceraldehyde 3-phosphate in the cytosol. Fructose 6-phosphate aldolase (EC 4.1.2), encoded by k141_828_28.
- D-Fructose 1,6-bisphosphate <=> Dihydroxyacetone phosphate + Glyceraldehyde 3-phosphate in the cytosol. Fructose-bisphosphate aldolase (EC 4.1.2.13), encoded by k141_2033_9 or k141_619_55.
- Dihydroxyacetone phosphate <=> Glyceraldehyde 3-phosphate in the cytosol. Triose-phosphate isomerase (EC 5.3.1.1), encoded by k141_1393_35 or k141_866_9.
- Glyceraldehyde 3-phosphate + NAD+ + Phosphate <=> 3-Phospho-D-glyceroyl phosphate + H+ + NADH in the cytosol. Glyceraldehyde-3-phosphate dehydrogenase (EC 1.2.1.12, 1.2.1.59), encoded by k141_1849_48.
- 3-Phospho-D-glycerate + ATP <=> 3-Phospho-D-glyceroyl phosphate + ADP in the cytosol. Phosphoglycerate kinase (EC 2.7.2.3), encoded by k141_1393_35.
- Glyceraldehyde 3-phosphate + H2O + NADP+ => 3-Phospho-D-glycerate + 2 H+ + NADPH in the cytosol. GD3P2, encoded by k141_1849_30.
- D-Glycerate 2-phosphate <=> 3-Phospho-D-glycerate in the cytosol. Phosphoglycerate mutase (EC 5.4.2.1, 5.4.2.11, 5.4.2.12), encoded by k141_1026_4 or k141_2033_8 or k141_924_32 or k141_924_57 or k141_968_31.
- Beta D glucose 6 phosphate <=> D-Fructose 6-phosphate in the cytosol. Glucose 6 phosphate isomerase (EC 5.3.1.9), encoded by k141_531_25.
- ATP + D-Fructose 6-phosphate => ADP + D-Fructose 1,6-bisphosphate + H+ in the cytosol. Phosphofructokinase (EC 2.7.1.11), encoded by k141_1192_41 or k141_2010_14 or k141_2033_5 or k141_661_71 or (k141_2033_5 and k141_661_71).
- D-Fructose 1,6-bisphosphate + H2O => D-Fructose 6-phosphate + Phosphate in the cytosol. Fructose-bisphosphatase (EC 3.1.3.11), encoded by k141_475_40 or k141_502_5 or k141_828_21 or k141_914_20.
- Alpha-D-glucose 6 phosphate <=> D-Fructose 6-phosphate in the cytosol. Glucose-6-phosphateisomerase,glycosome, encoded by k141_531_25.
- Dihydrolipolprotein H2S2X + NAD+ => H+ + Lipoylprotein S2X + NADH in the cytosol. Glycine-cleavage complex (EC 1.8.1.4), encoded by k141_2132_12 or (k141_1816_10 and k141_2132_12 and k141_721_29).
- ATP + D-Glucose 1-phosphate + H+ => ADPglucose + Diphosphate in the cytosol. Glucose-1-phosphate adenylyltransferase (EC 2.7.7.27), encoded by k141_1795_87 or k141_559_81.
- ATP + Alpha D-glucose => ADP + Alpha-D-glucose 6 phosphate + H+ in the cytosol. Glucokinase/hexokinase (glc-A), encoded by k141_912_6.
- D-Glucose 1-phosphate <=> Alpha-D-glucose 6 phosphate in the cytosol. Phosphoglucomutase (EC 5.4.2.2, 5.4.2.5), encoded by k141_1848_28.
- GTP + Oxaloacetate => CO2 + GDP + Phosphoenolpyruvate in the cytosol. Phosphoenolpyruvate carboxykinase (GTP) (EC 4.1.1.32), encoded by k141_143_36.
- Glycogen C6H10O5 => Branching glycogen in the cytosol. 1,4-alpha-glucan branching enzyme (glycogen -> bglycogen) (EC 2.4.1.18), encoded by k141_828_18.
- Branching glycogen => Glycogen C6H10O5 in the cytosol. Glycogen debranching enzyme (bglycogen -> glycogen) (EC 2.4.1.18), encoded by k141_1661_60.

Subsystem: Glycolysis / Gluconeogenesis